AGORA2 Bifidobacterium longum subsp longum CMCC P0001: Transport, extracellular (part 3 of 3)
Organism: Bifidobacterium longum subsp longum CMCC P0001
482 reactions and 93 genes.

319. Glucuronate transport in via proton symport Nisoldipine (M5) Glucuronide (NSLDP_M5_GLCt2)
   H+ [extracellular space] + Nisoldipine (M5) Glucuronide [extracellular space] → H+ [cytosol] + Nisoldipine (M5) Glucuronide [cytosol]

320. beta-glucuronidase reaction product export Nisoldipine (M5) (NSLDP_M5te)
   Nisoldipine (M5) [cytosol] → Nisoldipine (M5) [extracellular space]

321. Glucuronate transport in via proton symport Norverapamil Glucuronide (NVERP_GLCt2)
   H+ [extracellular space] + Norverapamil Glucuronide [extracellular space] → H+ [cytosol] + Norverapamil Glucuronide [cytosol]

322. beta-glucuronidase reaction product export Norverapamil (NVERPte)
   Norverapamil [cytosol] → Norverapamil [extracellular space]

323. Glucuronate transport in via proton symport N-Hydroxylated Phenacetin Glucuronide (N_OH_PHTN_GLCt2)
   N-Hydroxylated Phenacetin Glucuronide [extracellular space] + H+ [extracellular space] → N-Hydroxylated Phenacetin Glucuronide [cytosol] + H+ [cytosol]

324. beta-glucuronidase reaction product export N-Hydroxylated Phenacetin (N_OH_PHTNte)
   N-Hydroxylated Phenacetin [cytosol] → N-Hydroxylated Phenacetin [extracellular space]

325. O2 transport in via diffusion (O2t5i)
   O2 [extracellular space] → O2 [cytosol]

326. Glucuronate transport in via proton symport O-Desmethylepigalantamine Glucuronide (ODSM_EGLTMN_GLCt2)
   H+ [extracellular space] + O-Desmethylepigalantamine Glucuronide [extracellular space] → H+ [cytosol] + O-Desmethylepigalantamine Glucuronide [cytosol]

327. beta-glucuronidase reaction product export O-Desmethylepigalantamine (ODSM_EGLTMNte)
   O-Desmethylepigalantamine [cytosol] → O-Desmethylepigalantamine [extracellular space]

328. Glucuronate transport in via proton symport O-Desmethylgalantamine Glucuronide (ODSM_GLTMN_GLCt2)
   H+ [extracellular space] + O-Desmethylgalantamine Glucuronide [extracellular space] → H+ [cytosol] + O-Desmethylgalantamine Glucuronide [cytosol]

329. beta-glucuronidase reaction product export O-Desmethylgalantamine (ODSM_GLTMNte)
   O-Desmethylgalantamine [cytosol] → O-Desmethylgalantamine [extracellular space]

330. Glucuronate transport in via proton symport Etravarine Monohydroxylated Glucuronide (M7) (OH_ETR_GLCt2)
   H+ [extracellular space] + Etravarine Monohydroxylated Glucuronide (M7) [extracellular space] → H+ [cytosol] + Etravarine Monohydroxylated Glucuronide (M7) [cytosol]

331. beta-glucuronidase reaction product export Etravarine Monohydroxylated (M1  M2  M3) (OH_ETRte)
   Etravarine Monohydroxylated (M1, M2, M3) [cytosol] → Etravarine Monohydroxylated (M1, M2, M3) [extracellular space]

332. Glucuronate transport in via proton symport Phenobarbital O-Glucuronide (OH_PBL_GLCt2)
   H+ [extracellular space] + Phenobarbital O-Glucuronide [extracellular space] → H+ [cytosol] + Phenobarbital O-Glucuronide [cytosol]

333. beta-glucuronidase reaction product export P-Hydroxyphenobarbital (OH_PBLte)
   P-Hydroxyphenobarbital [cytosol] → P-Hydroxyphenobarbital [extracellular space]

334. Orotate Transporter (OROte)
   H+ [extracellular space] + Orotate [extracellular space] → H+ [cytosol] + Orotate [cytosol]

335. Lead (Pb+2) ABC transporter (PBt)
   ATP [cytosol] + H2O [cytosol] + Lead [cytosol] → ADP [cytosol] + H+ [cytosol] + Lead [extracellular space] + phosphate [cytosol]
   Genes: F778_RS0100420 or F778_RS0104115

336. Phenylethylamine transport via proton symport, reversible (PEAMNt2r)
   H+ [extracellular space] + 2-phenylethanamine [extracellular space] ⇌ H+ [cytosol] + 2-phenylethanamine [cytosol]

337. Glucuronate transport in via proton symport 3-(3-Hydroxyphenyl)Propionate Glucuronide (PHPPA_GLCt2)
   H+ [extracellular space] + 3-(3-Hydroxyphenyl)Propionate Glucuronide [extracellular space] → H+ [cytosol] + 3-(3-Hydroxyphenyl)Propionate Glucuronide [cytosol]

338. beta-glucuronidase reaction product export 3-(3-hydroxyphenyl)propionate (PHPPAte)
   p-hydroxyphenylpropionic acid [cytosol] → p-hydroxyphenylpropionic acid [extracellular space]

339. Glucuronate transport in via proton symport Phenacetin Glucuronide (PHTN_GLCt2)
   H+ [extracellular space] + Phenacetin Glucuronide [extracellular space] → H+ [cytosol] + Phenacetin Glucuronide [cytosol]

340. phosphate transport via ABC system (PIabc), EC 3.6.3.27
   ATP [cytosol] + H2O [cytosol] + phosphate [extracellular space] → ADP [cytosol] + H+ [cytosol] + 2 phosphate [cytosol]
   Genes: F778_RS0107075 and F778_RS0107080 and F778_RS0107090 and F778_RS0107085

341. Transport of Orthophosphate (PIt6b), EC 3.2.1.18
   H+ [extracellular space] + phosphate [extracellular space] ⇌ H+ [cytosol] + phosphate [cytosol]
   Genes: F778_RS0102160 or F778_RS0100150

342. Pantothenate sodium symporter (PNTOt4)
   Sodium [extracellular space] + (R)-Pantothenate [extracellular space] → Sodium [cytosol] + (R)-Pantothenate [cytosol]
   Genes: 1266716.3.1620.peg

343. Diphosphate exporter (PPIte)
   Diphosphate [cytosol] → Diphosphate [extracellular space]
   Genes: F778_RS0102160 or F778_RS0100150

344. Glucuronate transport in via proton symport Probenecid Acyl Beta-D-Glucuronide (PROB_GLCt2)
   H+ [extracellular space] + Probenecid Acyl Beta-D-Glucuronide [extracellular space] → H+ [cytosol] + Probenecid Acyl Beta-D-Glucuronide [cytosol]

345. beta-glucuronidase reaction product export Probenecid (PROBte)
   Probenecid [cytosol] → Probenecid [extracellular space]

346. Glucuronate transport in via proton symport Prontosil Glucuronide (PRONT_GLCt2)
   H+ [extracellular space] + Prontosil Glucuronide [extracellular space] → H+ [cytosol] + Prontosil Glucuronide [cytosol]

347. beta-glucuronidase reaction product export Prontosil (PRONTte)
   Prontosil [cytosol] → Prontosil [extracellular space]

348. Glucuronate transport in via proton symport Propranolol Glucuronide (PROPL_GLCt2)
   H+ [extracellular space] + Propranolol Glucuronide [extracellular space] → H+ [cytosol] + Propranolol Glucuronide [cytosol]

349. beta-glucuronidase reaction product export Propranolol (PROPLte)
   Propranolol [cytosol] → Propranolol [extracellular space]

350. proline transporter (PROt4r)
   Sodium [extracellular space] + L-proline [extracellular space] ⇌ Sodium [cytosol] + L-proline [cytosol]
   Genes: F778_RS0105305

351. Glucuronate transport in via proton symport Paroxetine Mii Glucuronide (PRX_MII_GLCt2)
   H+ [extracellular space] + Paroxetine Mii Glucuronide [extracellular space] → H+ [cytosol] + Paroxetine Mii Glucuronide [cytosol]

352. beta-glucuronidase reaction product export Paroxetine Mii (PRX_MIIte)
   Paroxetine Mii [cytosol] → Paroxetine Mii [extracellular space]

353. Glucuronate transport in via proton symport Paroxetine Mi Glucuronide (PRX_MI_GLCt2)
   H+ [extracellular space] + Paroxetine Mi Glucuronide [extracellular space] → H+ [cytosol] + Paroxetine Mi Glucuronide [cytosol]

354. beta-glucuronidase reaction product export Paroxetine Mi (PRX_MIte)
   Paroxetine Mi [cytosol] → Paroxetine Mi [extracellular space]

355. Glucuronate transport in via proton symport pitavastatin-glucuronide (PTVSTGLUCt2)
   H+ [extracellular space] + pitavastatin-glucuronide [extracellular space] → H+ [cytosol] + pitavastatin-glucuronide [cytosol]

356. beta-glucuronidase reaction product export pitavastatin (PTVSTte)
   pitavastatin [cytosol] → pitavastatin [extracellular space]

357. Glucuronate transport in via proton symport pravastatin glucuronide (PVSGLUCt2)
   H+ [extracellular space] + pravastatin glucuronide [extracellular space] → H+ [cytosol] + pravastatin glucuronide [cytosol]

358. beta-glucuronidase reaction product export pravastatin (PVSte)
   pravastatin [cytosol] → pravastatin [extracellular space]

359. Transport of Pyridoxamine via Diffusion (PYDAMtr)
   Pyridoxamine [extracellular space] ⇌ Pyridoxamine [cytosol]

360. Transport of Pyridoxine via Diffusion (PYDXNtr)
   Pyridoxine [extracellular space] ⇌ Pyridoxine [cytosol]

361. Transport of Pyridoxal (PYDXtr)
   Pyridoxal [extracellular space] ⇌ Pyridoxal [cytosol]

362. Glucuronate transport in via proton symport Lactam N-Glucuronide Of R406 (R406_GLCt2)
   H+ [extracellular space] + Lactam N-Glucuronide Of R406 [extracellular space] → H+ [cytosol] + Lactam N-Glucuronide Of R406 [cytosol]

363. beta-glucuronidase reaction product export R406 (R406te)
   R406 [cytosol] → R406 [extracellular space]

364. Glucuronate transport in via proton symport Glucuronide R529 (R529_GLCt2)
   H+ [extracellular space] + Glucuronide R529 [extracellular space] → H+ [cytosol] + Glucuronide R529 [cytosol]

365. beta-glucuronidase reaction product export R529 (R529te)
   R529 [cytosol] → R529 [extracellular space]

366. raffinose transport via ABC system (import) (RAFFabc)
   ATP [cytosol] + H2O [cytosol] + Raffinose [extracellular space] → ADP [cytosol] + H+ [cytosol] + phosphate [cytosol] + Raffinose [cytosol]

367. beta-glucuronidase reaction product export regorafenib (REGFNBte)
   Regorafenib [cytosol] → Regorafenib [extracellular space]

368. Glucuronate transport in via proton symport Repaglinide Acyl-Beta-D-Glucuronide (REP_GLCt2)
   H+ [extracellular space] + Repaglinide Acyl-Beta-D-Glucuronide [extracellular space] → H+ [cytosol] + Repaglinide Acyl-Beta-D-Glucuronide [cytosol]

369. beta-glucuronidase reaction product export Repaglinide (REPte)
   Repaglinide [cytosol] → Repaglinide [extracellular space]

370. riboflavin transport in via proton symport reversible (RIBFLVt2r)
   H+ [extracellular space] + Riboflavin [extracellular space] ⇌ H+ [cytosol] + Riboflavin [cytosol]
   Genes: F778_RS0106480

371. L-rhamnose transport via proton symport (RMNt2)
   H+ [extracellular space] + L-Rhamnose [extracellular space] ⇌ H+ [cytosol] + L-Rhamnose [cytosol]

372. Glucuronate transport in via proton symport SKF 104557 Carbamyl Glucuronide (RPN_104557_CB_GLCt2)
   H+ [extracellular space] + SKF 104557 Carbamyl Glucuronide [extracellular space] → H+ [cytosol] + SKF 104557 Carbamyl Glucuronide [cytosol]

373. beta-glucuronidase reaction product export SKF 104557  (N-Despropyl Ropinirole) (RPN_104557te)
   SKF 104557 (N-Despropyl Ropinirole) [cytosol] → SKF 104557 (N-Despropyl Ropinirole) [extracellular space]

374. Glucuronate transport in via proton symport SKF 96990 Glucuronide (RPN_96990_GLCt2)
   H+ [extracellular space] + SKF 96990 Glucuronide [extracellular space] → H+ [cytosol] + SKF 96990 Glucuronide [cytosol]

375. beta-glucuronidase reaction product export SKF 96990 (RPN_96990te)
   SKF 96990 [cytosol] → SKF 96990 [extracellular space]

376. Glucuronate transport in via proton symport SKF 89124 Glucuronide (RPN_OH_GLCt2)
   H+ [extracellular space] + SKF 89124 Glucuronide [extracellular space] → H+ [cytosol] + SKF 89124 Glucuronide [cytosol]

377. beta-glucuronidase reaction product export Hydroxy Ropinirole (RPN_OHte)
   Hydroxy Ropinirole [cytosol] → Hydroxy Ropinirole [extracellular space]

378. Glucuronate transport in via proton symport rosuvastatin-glucuronide (RSVGLUCt2)
   H+ [extracellular space] + rosuvastatin-glucuronide [extracellular space] → H+ [cytosol] + rosuvastatin-glucuronide [cytosol]

379. beta-glucuronidase reaction product export rosuvastatin (RSVte)
   rosuvastatin [cytosol] → rosuvastatin [extracellular space]

380. Glucuronate transport in via proton symport R-6-Hydroxywarfarin Glucuronate (R_6OH_WARF_GLCt2)
   R-6-Hydroxywarfarin Glucuronate [extracellular space] + H+ [extracellular space] → R-6-Hydroxywarfarin Glucuronate [cytosol] + H+ [cytosol]

381. beta-glucuronidase reaction product export R-6-Hydroxywarfarin (R_6OH_WARFte)
   R-6-Hydroxywarfarin [cytosol] → R-6-Hydroxywarfarin [extracellular space]

382. Glucuronate transport in via proton symport R-7-Hydroxy Warfarin Glucuronate (R_7OH_WARF_GLCt2)
   R-7-Hydroxy Warfarin Glucuronate [extracellular space] + H+ [extracellular space] → R-7-Hydroxy Warfarin Glucuronate [cytosol] + H+ [cytosol]

383. beta-glucuronidase reaction product export R-7-Hydroxywarfarin (R_7OH_WARFte)
   R-7-Hydroxywarfarin [cytosol] → R-7-Hydroxywarfarin [extracellular space]

384. Glucuronate transport in via proton symport R-8-Hydroxywarfarin Glucuronate (R_8OH_WARF_GLCt2)
   R-8-Hydroxywarfarin Glucuronate [extracellular space] + H+ [extracellular space] → R-8-Hydroxywarfarin Glucuronate [cytosol] + H+ [cytosol]

385. beta-glucuronidase reaction product export R-8-Hydroxywarfarin (R_8OH_WARFte)
   R-8-Hydroxywarfarin [cytosol] → R-8-Hydroxywarfarin [extracellular space]

386. salicin transport via PEP:Pyr PTS (SALCpts)
   Phosphoenolpyruvate [cytosol] + Salicin [extracellular space] → Pyruvate [cytosol] + Salicin 6-phosphate [cytosol]
   Genes: F778_RS0102270 and F778_RS0102270 and F778_RS0104130 and F778_RS0102270 and F778_RS0104125

387. D sorbitol transport via PEPPyr PTS (SBTpts)
   Phosphoenolpyruvate [cytosol] + D-glucitol [extracellular space] → Pyruvate [cytosol] + D-Sorbitol 6-phosphate [cytosol]
   Genes: F778_RS0104125 and unknown genes and F778_RS0104130 and unknown gene

388. beta-glucuronidase reaction product export Sb-611855 (Intermediate Of M3) (SB_611855te)
   Sb-611855 (Intermediate Of M3) [cytosol] → Sb-611855 (Intermediate Of M3) [extracellular space]

389. beta-glucuronidase reaction product export Sb_Y (Intermediate Of M4) (SB_Yte)
   Sb_Y (Intermediate Of M4) [cytosol] → Sb_Y (Intermediate Of M4) [extracellular space]

390. Glucuronate transport in via proton symport SCH 488128 (SCH_488128t2)
   H+ [extracellular space] + SCH 488128 [extracellular space] → H+ [cytosol] + SCH 488128 [cytosol]

391. Glucuronate transport in via proton symport SCH 57871 Glucuronide (SCH_57871_GLCt2)
   H+ [extracellular space] + SCH 57871 Glucuronide [extracellular space] → H+ [cytosol] + SCH 57871 Glucuronide [cytosol]

392. beta-glucuronidase reaction product export SCH 57871 (SCH_57871te)
   SCH 57871 [cytosol] → SCH 57871 [extracellular space]

393. L-serine reversible transport via proton symport (SERt2r)
   H+ [extracellular space] + L-serine [extracellular space] ⇌ H+ [cytosol] + L-serine [cytosol]

394. Glucuronate transport in via proton symport Nw 1689 Acyl Glucuronide (SFND_1689_GLCt2)
   H+ [extracellular space] + Nw 1689 Acyl Glucuronide [extracellular space] → H+ [cytosol] + Nw 1689 Acyl Glucuronide [cytosol]

395. beta-glucuronidase reaction product export Nw 1689 (N-Dealkylated Safinamide) (SFND_1689te)
   Nw 1689 (N-Dealkylated Safinamide) [cytosol] → Nw 1689 (N-Dealkylated Safinamide) [extracellular space]

396. Glucuronate transport in via proton symport Sulfathiazole Glucuronide (SFTZ_GLCt2)
   H+ [extracellular space] + Sulfathiazole Glucuronide [extracellular space] → H+ [cytosol] + Sulfathiazole Glucuronide [cytosol]

397. beta-glucuronidase reaction product export Sulfathiazole (SFTZte)
   Sulfathiazole [cytosol] → Sulfathiazole [extracellular space]

398. Glucuronate transport in via proton symport simvastatin-acyl-glucuronide (SIMVGLUCt2)
   H+ [extracellular space] + simvastatin-acyl-glucuronide [extracellular space] → H+ [cytosol] + simvastatin-acyl-glucuronide [cytosol]

399. Glucuronate transport in via proton symport 2-Sulfamoylacetylphenol Glucuronide (SMAP_GLCt2)
   H+ [extracellular space] + 2-Sulfamoylacetylphenol Glucuronide [extracellular space] → H+ [cytosol] + 2-Sulfamoylacetylphenol Glucuronide [cytosol]

400. beta-glucuronidase reaction product export 2-Sulfamoylacetylphenol (SMAPte)
   2-Sulfamoylacetylphenol [cytosol] → 2-Sulfamoylacetylphenol [extracellular space]

401. beta-glucuronidase reaction product export simvastatin dihydroxy acid form (SMVACIDte)
   simvastatin dihydroxy acid form [cytosol] → simvastatin dihydroxy acid form [extracellular space]

402. Glucuronate transport in via proton symport SN38 glucuronide (SN38Gt2)
   H+ [extracellular space] + SN38 glucuronide [extracellular space] → H+ [cytosol] + SN38 glucuronide [cytosol]

403. beta-glucuronidase reaction product export SN-38 (active metabolite of irinotecan) (SN38te)
   SN-38 [cytosol] → SN-38 [extracellular space]

404. sulfate transport in via proton symport (SO4t2)
   H+ [extracellular space] + sulfate [extracellular space] ⇌ H+ [cytosol] + sulfate [cytosol]

405. spermidine transport via ABC system (SPMDabc), EC 3.6.3.31
   ATP [cytosol] + H2O [cytosol] + Spermidine [extracellular space] → ADP [cytosol] + H+ [cytosol] + phosphate [cytosol] + Spermidine [cytosol]

406. Glucuronate transport in via proton symport Sulfinpyrazone Glucuronide (SPZ_GLCt2)
   H+ [extracellular space] + Sulfinpyrazone Glucuronide [extracellular space] → H+ [cytosol] + Sulfinpyrazone Glucuronide [cytosol]

407. Glucuronate transport in via proton symport Sulfinpyrazone Sulfone Glucuronide (SPZ_SFN_GLCt2)
   H+ [extracellular space] + Sulfinpyrazone Sulfone Glucuronide [extracellular space] → H+ [cytosol] + Sulfinpyrazone Sulfone Glucuronide [cytosol]

408. beta-glucuronidase reaction product export Sulfinpyrazone Sulfone (SPZ_SFNte)
   Sulfinpyrazone Sulfone [cytosol] → Sulfinpyrazone Sulfone [extracellular space]

409. beta-glucuronidase reaction product export Sulfinpyrazone (SPZte)
   Sulfinpyrazone [cytosol] → Sulfinpyrazone [extracellular space]

410. Glucuronate transport in via proton symport Sitagliptin M3 (Ether Glucuronide Conjugate Of A Hydroxylated Derivative) (STG_M3t2)
   H+ [extracellular space] + Sitagliptin M3 (Ether Glucuronide Conjugate Of A Hydroxylated Derivative) [extracellular space] → H+ [cytosol] + Sitagliptin M3 (Ether Glucuronide Conjugate Of A Hydroxylated Derivative) [cytosol]

411. Glucuronate transport in via proton symport Sitagliptin M4 (N-Carbomyl Glucuronide Conjugate) (STG_M4t2)
   H+ [extracellular space] + Sitagliptin M4 (N-Carbomyl Glucuronide Conjugate) [extracellular space] → H+ [cytosol] + Sitagliptin M4 (N-Carbomyl Glucuronide Conjugate) [cytosol]

412. beta-glucuronidase reaction product export Sitagliptin (STGte)
   Sitagliptin [cytosol] → Sitagliptin [extracellular space]

413. stachyose transport via ABC system (import) (STYSabc)
   ATP [cytosol] + H2O [cytosol] + Stachyose [extracellular space] → ADP [cytosol] + H+ [cytosol] + phosphate [cytosol] + Stachyose [cytosol]

414. succinate transport via proton symport (SUCCt2r)
   H+ [extracellular space] + Succinate [extracellular space] ⇌ H+ [cytosol] + Succinate [cytosol]

415. sucrose transport via PEP:Pyr PTS (SUCpts), EC 2.7.1.69
   Phosphoenolpyruvate [cytosol] + Sucrose [extracellular space] → Pyruvate [cytosol] + Sucrose 6-phosphate [cytosol]
   Genes: unknown gene and F778_RS0104125 and unknown gene and F778_RS0104130

416. Glucuronate transport in via proton symport S-4-Hydroxywarfarin Glucuronate (S_4OH_WARF_GLCt2)
   S-4-Hydroxywarfarin Glucuronate [extracellular space] + H+ [extracellular space] → S-4-Hydroxywarfarin Glucuronate [cytosol] + H+ [cytosol]

417. beta-glucuronidase reaction product export S-4-Hydroxywarfarin (S_4OH_WARFte)
   S-4-Hydroxywarfarin [cytosol] → S-4-Hydroxywarfarin [extracellular space]

418. Glucuronate transport in via proton symport S-6-Hydroxywarfarin Glucuronate (S_6OH_WARF_GLCt2)
   S-6-Hydroxywarfarin Glucuronate [extracellular space] + H+ [extracellular space] → S-6-Hydroxywarfarin Glucuronate [cytosol] + H+ [cytosol]

419. beta-glucuronidase reaction product export S-6-Hydroxywarfarin (S_6OH_WARFte)
   S-6-Hydroxywarfarin [cytosol] → S-6-Hydroxywarfarin [extracellular space]

420. Glucuronate transport in via proton symport N-(2-Methyl-3-Chlorophenyl)-Anthranilic Acid (TATt2)
   H+ [extracellular space] + N-(2-Methyl-3-Chlorophenyl)-Anthranilic Acid [extracellular space] → H+ [cytosol] + N-(2-Methyl-3-Chlorophenyl)-Anthranilic Acid [cytosol]

421. Glucuronate transport in via proton symport Troglitazone Glucuronide (TGZ_GLCt2)
   H+ [extracellular space] + Troglitazone Glucuronide [extracellular space] → H+ [cytosol] + Troglitazone Glucuronide [cytosol]

422. beta-glucuronidase reaction product export Troglitazone (TGZte)
   Troglitazone [cytosol] → Troglitazone [extracellular space]

423. Tetrahydrofolate secretion (THFte)
   5,6,7,8-Tetrahydrofolate [cytosol] → 5,6,7,8-Tetrahydrofolate [extracellular space]

424. L-threonine reversible transport via proton symport (THRt2r)
   H+ [extracellular space] + L-threonine [extracellular space] ⇌ H+ [cytosol] + L-threonine [cytosol]

425. beta-glucuronidase reaction product export thiomethyl-sulphoxide-conjugate-acetaminophen (THSACMPte)
   thiomethyl-sulphoxide-conjugate-acetaminophen [cytosol] → thiomethyl-sulphoxide-conjugate-acetaminophen [extracellular space]

426. beta-glucuronidase reaction product export Tolfenamic Acid 1A (TLF_A_1Ate)
   Tolfenamic Acid 1A [cytosol] → Tolfenamic Acid 1A [extracellular space]

427. beta-glucuronidase reaction product export Tolfenamic Acid 1B (TLF_A_1Bte)
   Tolfenamic Acid 1B [cytosol] → Tolfenamic Acid 1B [extracellular space]

428. beta-glucuronidase reaction product export Tolfenamic Acid 1X (TLF_A_1Xte)
   Tolfenamic Acid 1X [cytosol] → Tolfenamic Acid 1X [extracellular space]

429. beta-glucuronidase reaction product export Tolfenamic Acid 2A (TLF_A_2Ate)
   Tolfenamic Acid 2A [cytosol] → Tolfenamic Acid 2A [extracellular space]

430. beta-glucuronidase reaction product export Tolfenamic Acid 2 (TLF_A_2te)
   Tolfenamic Acid 2 [cytosol] → Tolfenamic Acid 2 [extracellular space]

431. beta-glucuronidase reaction product export Tolfenamic Acid 3 (TLF_A_3te)
   Tolfenamic Acid 3 [cytosol] → Tolfenamic Acid 3 [extracellular space]

432. beta-glucuronidase reaction product export Tolfenamic Acid 4 (TLF_A_4te)
   Tolfenamic Acid 4 [cytosol] → Tolfenamic Acid 4 [extracellular space]

433. Glucuronate transport in via proton symport N-(2-Hydroxymethyl-3-Chlorophenyl)-Anthranilic Acid (TLF_A_M1t2)
   H+ [extracellular space] + N-(2-Hydroxymethyl-3-Chlorophenyl)-Anthranilic Acid [extracellular space] → H+ [cytosol] + N-(2-Hydroxymethyl-3-Chlorophenyl)-Anthranilic Acid [cytosol]

434. Glucuronate transport in via proton symport N-(2-Hydroxymethyl-3-Chloro-4-Hydroxyphenyl)-Anthranilic Acid (TLF_A_M2t2)
   H+ [extracellular space] + N-(2-Hydroxymethyl-3-Chloro-4-Hydroxyphenyl)-Anthranilic Acid [extracellular space] → H+ [cytosol] + N-(2-Hydroxymethyl-3-Chloro-4-Hydroxyphenyl)-Anthranilic Acid [cytosol]

435. Glucuronate transport in via proton symport N-(2-Formyl-3-Chlorophenyl) Anthranilic Acid (TLF_A_M3t2)
   H+ [extracellular space] + N-(2-Formyl-3-Chlorophenyl) Anthranilic Acid [extracellular space] → H+ [cytosol] + N-(2-Formyl-3-Chlorophenyl) Anthranilic Acid [cytosol]

436. Glucuronate transport in via proton symport Tolfenamic Acid M4A (TLF_A_M4At2)
   H+ [extracellular space] + Tolfenamic Acid M4A [extracellular space] → H+ [cytosol] + Tolfenamic Acid M4A [cytosol]

437. Glucuronate transport in via proton symport N-(2-Methyl-3- Chloro-4-Hydroxyphenyl)-Anthranilic Acid (TLF_A_M4t2)
   H+ [extracellular space] + N-(2-Methyl-3- Chloro-4-Hydroxyphenyl)-Anthranilic Acid [extracellular space] → H+ [cytosol] + N-(2-Methyl-3- Chloro-4-Hydroxyphenyl)-Anthranilic Acid [cytosol]

438. Glucuronate transport in via proton symport Tolfenamic Acid M5A (TLF_A_M5At2)
   H+ [extracellular space] + Tolfenamic Acid M5A [extracellular space] → H+ [cytosol] + Tolfenamic Acid M5A [cytosol]

439. Glucuronate transport in via proton symport Tolfenamic Acid M5B (TLF_A_M5Bt2)
   H+ [extracellular space] + Tolfenamic Acid M5B [extracellular space] → H+ [cytosol] + Tolfenamic Acid M5B [cytosol]

440. Glucuronate transport in via proton symport N-(2-Carboxy-3-Chlorophenyl)-Anthranilic Acid (TLF_A_M6t2)
   H+ [extracellular space] + N-(2-Carboxy-3-Chlorophenyl)-Anthranilic Acid [extracellular space] → H+ [cytosol] + N-(2-Carboxy-3-Chlorophenyl)-Anthranilic Acid [cytosol]

441. Glucuronate transport in via proton symport N-(2-Methyl-3-Chloro-4-Metoxyphenyl)-Anthranilic Acid (TLF_A_M9t2)
   H+ [extracellular space] + N-(2-Methyl-3-Chloro-4-Metoxyphenyl)-Anthranilic Acid [extracellular space] → H+ [cytosol] + N-(2-Methyl-3-Chloro-4-Metoxyphenyl)-Anthranilic Acid [cytosol]

442. beta-glucuronidase reaction product export Tolfenamic Acid (TLF_Ate)
   Tolfenamic Acid [cytosol] → Tolfenamic Acid [extracellular space]

443. Glucuronate transport in via proton symport Telmisartan Glucuronide (TLMS_GLCt2)
   H+ [extracellular space] + Telmisartan Glucuronide [extracellular space] → H+ [cytosol] + Telmisartan Glucuronide [cytosol]

444. beta-glucuronidase reaction product export Telmisartan (TLMSte)
   Telmisartan [cytosol] → Telmisartan [extracellular space]

445. beta-glucuronidase reaction product export thiomethyl-conjugate-acetaminophen (TMACMPte)
   thiomethyl-conjugate-acetaminophen [cytosol] → thiomethyl-conjugate-acetaminophen [extracellular space]

446. Glucuronate transport in via proton symport Tolcapone N-Acetyl Amino Glucuronide (TOLCP_AC_GLCt2)
   H+ [extracellular space] + Tolcapone N-Acetyl Amino Glucuronide [extracellular space] → H+ [cytosol] + Tolcapone N-Acetyl Amino Glucuronide [cytosol]

447. beta-glucuronidase reaction product export Tolcapone N-Acetyl Amino Metabolite (TOLCP_ACte)
   Tolcapone N-Acetyl Amino Metabolite [cytosol] → Tolcapone N-Acetyl Amino Metabolite [extracellular space]

448. Glucuronate transport in via proton symport Tolcapone Amine Glucuronide (TOLCP_AM_GLCt2)
   H+ [extracellular space] + Tolcapone Amine Glucuronide [extracellular space] → H+ [cytosol] + Tolcapone Amine Glucuronide [cytosol]

449. beta-glucuronidase reaction product export Tolcapone Amine Derivative (TOLCP_AMte)
   Tolcapone Amine Derivative [cytosol] → Tolcapone Amine Derivative [extracellular space]

450. Glucuronate transport in via proton symport Tolcapone 3-Beta-D-Glucuronide (TOLCP_GLCt2)
   H+ [extracellular space] + Tolcapone 3-Beta-D-Glucuronide [extracellular space] → H+ [cytosol] + Tolcapone 3-Beta-D-Glucuronide [cytosol]

451. beta-glucuronidase reaction product export Tolcapone?è (TOLCPte)
   Tolcapone [cytosol] → Tolcapone [extracellular space]

452. beta-glucuronidase reaction product export Tempol Hydroxylamine (TPNOHte)
   Tempol Hydroxylamine [cytosol] → Tempol Hydroxylamine [extracellular space]

453. Glucuronate transport in via proton symport Tempol 1-O-Glucuronide And 4-O-Glucoside (TPNO_1GLC_4Gt2)
   H+ [extracellular space] + Tempol 1-O-Glucuronide And 4-O-Glucoside [extracellular space] → H+ [cytosol] + Tempol 1-O-Glucuronide And 4-O-Glucoside [cytosol]

454. Glucuronate transport in via proton symport Tempol 4-O-Glucuronide (TPNO_4GLCt2)
   H+ [extracellular space] + Tempol 4-O-Glucuronide [extracellular space] → H+ [cytosol] + Tempol 4-O-Glucuronide [cytosol]

455. beta-glucuronidase reaction product export Tempol 4-O-Glucoside (TPNO_4Gte)
   Tempol 4-O-Glucoside [cytosol] → Tempol 4-O-Glucoside [extracellular space]

456. trehalose transport via PEP:Pyr PTS (TREpts), EC 2.7.1.69
   Phosphoenolpyruvate [cytosol] + Trehalose [extracellular space] → Pyruvate [cytosol] + alpha,alpha-Trehalose 6-phosphate [cytosol]
   Genes: F778_RS0104125 and unknown gene and F778_RS0104130 and unknown gene

457. Glucuronate transport in via proton symport thiomethyl-sulphoxide-acetaminophen-glucuronide (TSACMGLUCt2)
   H+ [extracellular space] + thiomethyl-sulphoxide-acetaminophen-glucuronide [extracellular space] → H+ [cytosol] + thiomethyl-sulphoxide-acetaminophen-glucuronide [cytosol]

458. uracil transport in via proton symport (URAt2)
   H+ [extracellular space] + uracil [extracellular space] → H+ [cytosol] + uracil [cytosol]
   Genes: WP_013140624.1

459. Urea Transport via Facilitate Diffusion (UREAt)
   Urea [extracellular space] ⇌ Urea [cytosol]

460. L-valine transport via ABC system (VALabc)
   ATP [cytosol] + H2O [cytosol] + L-valine [extracellular space] → ADP [cytosol] + H+ [cytosol] + phosphate [cytosol] + L-valine [cytosol]
   Genes: 1266716.3.1526_23.peg or 1266716.3.1527_26.peg or 1266716.3.1528_25.peg or 1266716.3.1529_24.peg or 1266716.3.1530_22.peg or 1266716.3.656_22.peg or 1266716.3.657_23_26.peg or 1266716.3.657_23_26.peg or 1266716.3.658_24_25.peg or 1266716.3.658_24_25.peg

461. L-valine reversible transport via proton symport (VALt2r)
   H+ [extracellular space] + L-valine [extracellular space] ⇌ H+ [cytosol] + L-valine [cytosol]
   Genes: F778_RS0101205

462. L-Valine Transport in via Sodium Symport (VALt4)
   Sodium [extracellular space] + L-valine [extracellular space] → Sodium [cytosol] + L-valine [cytosol]
   Genes: 1266716.3.932_27.peg

463. xanthine transport in via proton symport (XANt2r)
   H+ [extracellular space] + Xanthine [extracellular space] ⇌ H+ [cytosol] + Xanthine [cytosol]
   Genes: 1266716.3.1091.peg

464. Xylotetraose transport via ABC system (XYLOTTRabc)
   ATP [cytosol] + H2O [cytosol] + Xylooligosaccharide, xylotetraose [extracellular space] → ADP [cytosol] + H+ [cytosol] + phosphate [cytosol] + Xylooligosaccharide, xylotetraose [cytosol]

465. D-xylose transport via ABC system (XYLabc)
   ATP [cytosol] + H2O [cytosol] + aldehydo-D-xylose [extracellular space] → ADP [cytosol] + H+ [cytosol] + phosphate [cytosol] + aldehydo-D-xylose [cytosol]

466. D-Xylose Reversible Transport (XYLt)
   aldehydo-D-xylose [extracellular space] ⇌ aldehydo-D-xylose [cytosol]
   Genes: (F778_RS0100830 or F778_RS0100840) or (unknown gene and F778_RS0102265)

467. Major Facilitator(MFS) TCDB:2.A.1.14.6 (r2137)
   Chloride [extracellular space] ⇌ Chloride [cytosol]
   Genes: F778_RS0104815 or WP_013140564.1 or F778_RS0101645

468. Transport of 1,4-Dihydroxy-2-naphthoate, hypothetical reaction (tDHNA)
   1,4-Dihydroxy-2-naphthoate [extracellular space] ⇌ 1,4-Dihydroxy-2-naphthoate [cytosol]

469. Copper transport via ABC system (Cuabc), EC 3.6.3.4
   ATP [cytosol] + Cu2+ [extracellular space] + H2O [cytosol] → ADP [cytosol] + Cu2+ [cytosol] + H+ [cytosol] + phosphate [cytosol]
   Genes: F778_RS0104115 or F778_RS0100420

470. Copper export via ATPase (Cut1), EC 3.6.3, 3.6.3.4
   ATP [cytosol] + Cu2+ [cytosol] + H2O [cytosol] → ADP [cytosol] + Cu2+ [extracellular space] + H+ [cytosol] + phosphate [cytosol]
   Genes: F778_RS0100420 or F778_RS0104115

471. Glucuronate transport in via proton symport Hesperetin 3-O-Glucuronide (Aglycone Of Hesperidin) (HST_3_GLCt2)
   H+ [extracellular space] + Hesperetin 3-O-Glucuronide (Aglycone Of Hesperidin) [extracellular space] → H+ [cytosol] + Hesperetin 3-O-Glucuronide (Aglycone Of Hesperidin) [cytosol]

472. beta-glucuronidase reaction product export Hesperetin 3-O-Glucuronide (Aglycone Of Hesperidin) (HST_3_GLCte)
   Hesperetin 3-O-Glucuronide (Aglycone Of Hesperidin) [cytosol] → Hesperetin 3-O-Glucuronide (Aglycone Of Hesperidin) [extracellular space]

473. Glucuronate transport in via proton symport Hesperetin 7-O-Glucuronide (Aglycone Of Hesperidin) (HST_7_GLCt2)
   H+ [extracellular space] + Hesperetin 7-O-Glucuronide (Aglycone Of Hesperidin) [extracellular space] → H+ [cytosol] + Hesperetin 7-O-Glucuronide (Aglycone Of Hesperidin) [cytosol]

474. beta-glucuronidase reaction product export Hesperetin 7-O-Glucuronide (Aglycone Of Hesperidin) (HST_7_GLCte)
   Hesperetin 7-O-Glucuronide (Aglycone Of Hesperidin) [cytosol] → Hesperetin 7-O-Glucuronide (Aglycone Of Hesperidin) [extracellular space]

475. magnesium transport via ABC system (MG2abc), EC 3.6.3.2
   ATP [cytosol] + H2O [cytosol] + magnesium [extracellular space] → ADP [cytosol] + H+ [cytosol] + magnesium [cytosol] + phosphate [cytosol]

476. magnesium transport in/out via permease (no H+) (MGt5)
   magnesium [cytosol] ⇌ magnesium [extracellular space]
   Genes: WP_013140840.1 or F778_RS0106890

477. D-ribose transport out via ABC system (RIBABCte)
   ATP [cytosol] + H2O [cytosol] + D-ribose [cytosol] → ADP [cytosol] + H+ [cytosol] + phosphate [cytosol] + D-ribose [extracellular space]
   Genes: F778_RS0105935 and unknown gene and F778_RS0105940 and (F778_RS0106445 or F778_RS0105930)

478. D-ribose transport via ABC system (RIBabc), EC 3.6.3.17
   ATP [cytosol] + H2O [cytosol] + D-ribose [extracellular space] → ADP [cytosol] + H+ [cytosol] + phosphate [cytosol] + D-ribose [cytosol]
   Genes: unknown gene and F778_RS0105940 and (F778_RS0106445 or F778_RS0105930) and F778_RS0105935

479. thiamine transport via ABC system (THMabc)
   ATP [cytosol] + H2O [cytosol] + Thiamin [extracellular space] → ADP [cytosol] + H+ [cytosol] + phosphate [cytosol] + Thiamin [cytosol]
   Genes: 1266716.3.685_24.peg

480. Thiamine export via diffusion (THMte)
   Thiamin [cytosol] → Thiamin [extracellular space]

481. Glucuronate transport in via proton symport N-(2-Methyl-3-Chloro-5-Hydroxyphenyl)-Anthranilic Acid (TLF_A_M5t2)
   H+ [extracellular space] + N-(2-Methyl-3-Chloro-5-Hydroxyphenyl)-Anthranilic Acid [extracellular space] → H+ [cytosol] + N-(2-Methyl-3-Chloro-5-Hydroxyphenyl)-Anthranilic Acid [cytosol]

482. beta-glucuronidase reaction product export N-(2-Methyl-3-Chloro-5-Hydroxyphenyl)-Anthranilic Acid (TLF_A_M5te)
   N-(2-Methyl-3-Chloro-5-Hydroxyphenyl)-Anthranilic Acid [cytosol] → N-(2-Methyl-3-Chloro-5-Hydroxyphenyl)-Anthranilic Acid [extracellular space]